L-Ndelta-acetylornithine biosynthesis in Pseudomonas mandelii
Subsystem of Pseudomonas_mandelii (AuReMe/HoloInteract), a genome-scale metabolic model of Pseudomonas mandelii. It holds 5 reactions and 4 genes.

1. arginase
   H2O + L-arginine <=> urea + L-ornithine  (cytosol)
   Genes: K3369_RS25240

2. glutamate 5-kinase
   L-glutamate + ATP => γ-L-glutamyl 5-phosphate + ADP  (cytosol)
   Genes: K3369_RS27080

3. glutamate-5-semialdehyde dehydrogenase
   γ-L-glutamyl 5-phosphate + NADPH + H+ => L-glutamate-5-semialdehyde + phosphate + NADP+  (cytosol)
   Genes: K3369_RS27660

4. L-glutamate 5-semialdehyde dehydratase (spontaneous)
   H+ + H2O + (S)-1-pyrroline-5-carboxylate <=> L-glutamate-5-semialdehyde  (cytosol)

5. trifunctional transcriptional regulator/proline dehydrogenase/L-glutamate gamma-semialdehyde dehydrogenase
   an electron-transfer quinone + L-proline => an electron-transfer quinol + H+ + (S)-1-pyrroline-5-carboxylate  (cytosol)
   Genes: K3369_RS03190

Genes: K3369_RS25240, K3369_RS27080, K3369_RS27660, K3369_RS03190